Pathway: Monobactam biosynthesis - Helicobacter pylori India7
KEGG pathway hpn00261
Organism: Helicobacter pylori India7 (Prokaryotes > Bacteria > Campylobacterota > Helicobacter)
The steps and any description are KEGG's general ones. This genome's genes are matched to them by orthology.
Class: Metabolism > Biosynthesis of other secondary metabolites

Monobactams are beta-lactam antibiotics containing a monocyclic beta-lactam nucleus, which is structurally different from penicillin and cephalosporin core structures with another fused ring. This diagram shows biosynthesis of nocardicin A, a naturally occurring monobactam, via the pentapeptide formed by condensation of L-4-hydroxyphenylglycine (L-pHPG), L-arginine and L-serine. Other naturally occurring monobactams are also shown but the biosynthetic pathway is not yet fully characterized. Sulfazecin and other 3-aminomonobactamic acid derivatives are derived from serine or threonine, and tabtoxinine-beta-lactam is a phytotoxin. Aztreonam, a synthetic monobactam originally isolated as SQ 26,180 from Chromobacterium violaceum, is the first clinically used monobactam.

Reactions
* L-Aspartate => 4-Phospho-L-aspartate. ATP + L-Aspartate <=> ADP + 4-Phospho-L-aspartate (R00480, EC 2.7.2.4). Catalysed by aspartate kinase: HPIN_06485.
* Pyruvate + L-Aspartate 4-semialdehyde => (2S,4S)-4-Hydroxy-2,3,4,5-tetrahydrodipicolinate. L-Aspartate 4-semialdehyde + Pyruvate <=> (2S,4S)-4-Hydroxy-2,3,4,5-tetrahydrodipicolinate + H2O (R10147, EC 4.3.3.7). Catalysed by 4-hydroxy-tetrahydrodipicolinate synthase: HPIN_02035.
* (2S,4S)-4-Hydroxy-2,3,4,5-tetrahydrodipicolinate => 2,3,4,5-Tetrahydrodipicolinate. 2,3,4,5-Tetrahydrodipicolinate + NAD+ + H2O <=> (2S,4S)-4-Hydroxy-2,3,4,5-tetrahydrodipicolinate + NADH + H+ (R04198, EC 1.17.1.8). Catalysed by 4-hydroxy-tetrahydrodipicolinate reductase: HPIN_04355.
* (2S,4S)-4-Hydroxy-2,3,4,5-tetrahydrodipicolinate => 2,3,4,5-Tetrahydrodipicolinate. 2,3,4,5-Tetrahydrodipicolinate + NADP+ + H2O <=> (2S,4S)-4-Hydroxy-2,3,4,5-tetrahydrodipicolinate + NADPH + H+ (R04199, EC 1.17.1.8). Catalysed by 4-hydroxy-tetrahydrodipicolinate reductase: HPIN_04355.

Other genes on the map
* HPIN_06265: aspartate-semialdehyde dehydrogenase [K00133; EC 1.2.1.11]

Compounds on the reference map, across all species
S-Adenosyl-L-methionine; Pyruvate; L-Aspartate; Sulfate; L-Arginine; L-Serine; L-Tyrosine; L-Threonine; Adenylyl sulfate; L-Aspartate 4-semialdehyde; Isonocardicin A; 3-(4-Hydroxyphenyl)pyruvate; Nocardicin E; Nocardicin A; 4-Phospho-L-aspartate; (S)-4-Hydroxymandelate; 4-Hydroxyphenylglyoxylate; 2,3,4,5-Tetrahydrodipicolinate; N-Acetyl-L-2-amino-6-oxopimelate; L-4-Hydroxyphenylglycine; SQ 26180; Nocardicin C; Isonocardicin C; Nocardicin G; (2S,4S)-4-Hydroxy-2,3,4,5-tetrahydrodipicolinate; C20911; C20912; C20913; C20914; C20915; C20916; Tabtoxin; Tabtoxinine-beta-lactam; Isotabtoxin; Tabtoxinine-delta-lactam; N1-Acetyl-tabtoxinine-beta-lactam; Sulfazecin; MM 42842; 3alpha-Hydroxy-3-aminoacylmonobactamic acid

Related pathways
* Alanine, aspartate and glutamate metabolism; Glycine, serine and threonine metabolism; Lysine biosynthesis; Phenylalanine, tyrosine and tryptophan biosynthesis
